Model Exported from COBRA Toolbox (emilpaulitz/PCM): MetaCyc:assimilatory sulfate reduction IV
Organism: an organism or community that the file does not name
5 reactions and 5 genes.

reaction | equation | compartment | EC | gene rule | PMID
ATP sulfurylase | Adenosine 5-triphosphate + H+, proton + Sulfate → Diphosphate, Pyrophosphate + Adenosine 5-phosphosulfate | chloroplast | 2.7.7.4 | ATBla_1_3G32120 | -
ATP:adenylylsulfate 3'-phosphotransferase | Adenosine 5-triphosphate + 3 H+, proton + Adenosine 5-phosphosulfate → Adenosine 5-diphosphate + 3'-Phosphoadenylyl sulfate | chloroplast | - | ATBla_1_2G15760 | -
ATP sulfurylase | Adenosine 5-triphosphate + H+, proton + Sulfate → Diphosphate, Pyrophosphate + Adenosine 5-phosphosulfate | chloroplast | 2.7.7.4 | ATBla_1_4G21530 | -
ATP sulfurylase | Adenosine 5-triphosphate + H+, proton + Sulfate → Diphosphate, Pyrophosphate + Adenosine 5-phosphosulfate | chloroplast | 2.7.7.4 | ATBla_1_5G42940 | -
SO3 reductase | 7 H+, proton + Sulfite + 6 Reduced ferredoxin → 3 H2O, water + 6 Oxidized ferredoxin + Hydrosulfide | chloroplast | 1.8.7.1 | ATBla_1_5G13440 | -